Reactions with no subsystem in [Clostridium] sp. CAG:440 (metagenomic species pangenome msp_0845) (part 1 of 2)
Subsystem of Gut microbiome atlas model msp_0845, a genome-scale metabolic model of [Clostridium] sp. CAG:440 (metagenomic species pangenome msp_0845). It holds 320 reactions.

reaction | equation | compartment | EC | gene rule | PMID
Triphosphate phosphohydrolase | Phosphate + PPi -> H2O + Triphosphate | cytosol | 3.6.1.25, 3.6.1.1 | - | -
ATP:polyphosphate phosphotransferase | ADP + H+ + Triphosphate -> ATP + PPi | cytosol | 2.7.4.1 | - | -
adenylate kinase (Inorganic triphosphate) | AMP + H+ + Triphosphate <-> ADP + PPi | cytosol | 2.7.4.3 | - | -
Adenosine 3',5'-bisphosphate 3'(2')-phosphohydrolase | H2O + Adenosine 3-5-bisphosphate -> Phosphate + AMP + H+ | cytosol | 3.1.3.7 | - | -
S-Adenosyl-L-homocysteine aminohydrolase | NH3 + S-Inosyl-L-homocysteine -> H2O + S-Adenosyl-homocysteine + H+ | cytosol | 3.5.4.28 | - | -
uroporphyrinogen methyltransferase | 2 S-Adenosyl-L-methionine + UroporphyrinogenIII <-> 2 S-Adenosyl-homocysteine + 4 H+ + Sirohydrochlorin | cytosol | 2.1.1.107 | - | -
sirohydrochlorin ferrochelatase | Fe2+ + Sirohydrochlorin <-> 2 H+ + Siroheme | cytosol | - | - | -
Biomass_Bacteria | 54.613 H2O + 59.98 ATP + 0.001787 NAD + 4.5e-05 NADH + 0.000335 NADPH + 0.000112 NADP + 0.000168 CoA + 0.01128 NH3 + 0.000223 FAD + 0.000223 Pyridoxal phosphate + 0.000223 S-Adenosyl-L-methionine + 0.000279 Acetyl-CoA + 0.2557 L-Glutamate + 0.000223 Heme + 0.003008 Mn2+ + 0.5953 Glycine + 0.003008 Zn2+ + 0.4991 L-Alanine + 0.2091 GTP + 0.3334 L-Lysine + 0.2342 L-Aspartate + 0.000223 GSH + 0.00376 Sulfate + 0.2874 L-Arginine + 0.1298 CTP + 0.2557 L-Glutamine + 0.2097 L-Serine + 0.000223 TPP + 0.003008 Cu2+ + 0.1493 L-Methionine + 0.1401 UTP + 0.004512 Ca2+ + 0.05523 L-Tryptophan + 0.18 L-Phenylalanine + 0.134 L-Tyrosine + 3.1e-05 Malonyl-CoA + 9.8e-05 Succinyl-CoA + 0.08899 L-Cysteine + 0.000223 Tetrahydrofolate + 0.004512 Cl- + 0.4378 L-Leucine + 0.02481 dATP + 0.03327 Putrescine + 0.0921 L-Histidine + 0.000223 5-10-Methylenetetrahydrofolate + 0.2148 L-Proline + 0.2342 L-Asparagine + 0.003008 Co2+ + 0.4119 L-Valine + 0.2465 L-Threonine + 0.000223 10-Formyltetrahydrofolate + 0.000223 Chorismate + 0.000223 Riboflavin + 0.02561 dGTP + 0.007519 Mg + 0.006744 Spermidine + 0.2823 L-Isoleucine + 0.000223 5-Methyltetrahydrofolate + 0.02561 dCTP + 0.02481 TTP + 0.000223 Siroheme + 5.5e-05 Bactoprenyl diphosphate + 0.006767 Fe2+ + 0.006767 fe3 + 0.001345 two linked disacharide tripeptide murein units (uncrosslinked, middle of chain) + 0.000605 two disacharide linked murein units, tripeptide crosslinked tetrapeptide (A2pm->D-ala) (middle of chain) + 0.005381 two linked disacharide tetrapeptide murein units (uncrosslinked, middle of chain) + 0.005448 two disacharide linked murein units, tetrapeptide corsslinked tetrapeptide (A2pm->D-ala) (middle of chain) + 0.000673 three disacharide linked murein units (tetrapeptide crosslinked tetrapeptide (A2pm->D-ala) & tetrapeptide corsslinked tetrapeptide (A2pm->D-ala)) (middle of chain) -> 59.81 ADP + 58.8062 Phosphate + 0.7498 PPi + 59.81 H+ + Biomass | cytosol | - | - | -
ATP:D-fructose 6-phosphotransferase | ATP + D-Fructose -> ADP + D-fructose-6-phosphate | cytosol | 2.7.1.1, 2.7.1.4 | - | -
Pyrophosphate:D-fructose-6-phosphate 1-phosphotransferase | PPi + D-fructose-6-phosphate -> Phosphate + H+ + D-fructose-1,6-bisphosphate | cytosol | 2.7.1.90 | - | -
CTP:D-fructose-6-phosphate 1-phosphotransferase | CTP + D-fructose-6-phosphate -> CDP + D-fructose-1,6-bisphosphate | cytosol | 2.7.1.11 | - | -
CTP:pyruvate O2-phosphotransferase | Phosphoenolpyruvate + CDP -> Pyruvate + CTP | cytosol | 2.7.1.40 | - | -
2-Acetolactate pyruvate-lyase (carboxylating) | TPP + ALCTT <-> Pyruvate + 2-Hydroxyethyl-ThPP | cytosol | 2.2.1.6 | - | -
rxn05938 | CoA + Pyruvate + Oxidizedferredoxin -> CO2 + Acetyl-CoA + H+ + Reducedferredoxin | cytosol | 1.2.7.1 | - | -
Acetyl-CoA:maltose O-acetyltransferase | Acetyl-CoA + Maltose -> CoA + Acetyl-maltose | cytosol | 2.3.1.79 | - | -
Acetyl-CoA:carbon-dioxide ligase (ADP-forming) | Acetyl-CoA + Carboxybiotin-carboxyl-carrier protein -> Malonyl-CoA + Holo-[carboxylase] | cytosol | 6.4.1.2 | - | -
biotin-carboxyl-carrier-protein:carbon-dioxide ligase (ADP-forming) | ATP + H2CO3 + Holo-[carboxylase] <-> ADP + Phosphate + H+ + Carboxybiotin-carboxyl-carrier protein | cytosol | 6.3.4.14 | - | -
D-glucose O-acetyltransferase | Acetyl-CoA + D-Glucose -> CoA + 6-Acetyl-D-glucose | cytosol | 2.3.1.79 | - | -
Acetyl-CoA:histone acetyltransferase | Acetyl-CoA + Histone-L-lysine -> CoA + Acetylhistone | cytosol | 2.3.1.48 | - | -
acetyl-CoA:phosphinothricin N-acetyltransferase | Acetyl-CoA + Phosphinothricin <-> CoA + N-Acetylphinothricin | cytosol | 2.3.1.183 | - | -
2-oxoglutarate synthase (rev) | CO2 + H+ + Succinyl-CoA + Reducedferredoxin <-> CoA + 2-Oxoglutarate + Oxidizedferredoxin | cytosol | 1.2.7.3 | - | -
rxn11732 | NADH + 2-Oxoglutarate + H+ -> NAD + 2-Hydroxyglutarate | cytosol | 1.1.1.95 | - | -
2-oxobutanoate:ferredoxin 2-oxidoreductase (CoA-propionylating) | CoA + 2-Oxobutyrate + Oxidizedferredoxin <-> CO2 + H+ + Propionyl-CoA + Reducedferredoxin | cytosol | 1.2.7.1, 1.2.7.2 | - | -
PDH2 | CoA + Pyruvate + FMN + H+ -> CO2 + Acetyl-CoA + FMNH2 | cytosol | 1.2.7.1 | - | -
TMDSf | 5-10-Methylenetetrahydrofolate + dUMP + FMNH2 <-> FMN + Tetrahydrofolate + dTMP | cytosol | 2.1.1.45 | - | -
Hypothetical enzyme | H2O + Pyruvate + Glyceraldehyde3-phosphate -> Phosphate + CO2 + 1-Deoxy-D-xylulose | cytosol | - | - | -
thiazole synthesis from xylulose | L-Tyrosine + L-Cysteine + 1-Deoxy-D-xylulose -> H2O + CO2 + NH3 + Pyruvate + 2 H+ + 4-Methyl-5--2-hydroxyethyl-thiazole + 4-Hydroxy-benzylalcohol | cytosol | - | - | -
rxn90004 | Pyruvate + dCTP <-> Phosphoenolpyruvate + dCDP | cytosol | 2.7.1.40 | - | -
UTP:pyruvate O2-phosphotransferase | UDP + Phosphoenolpyruvate -> Pyruvate + UTP | cytosol | 2.7.1.40 | - | -
rxn90005 | Pyruvate + TTP <-> Phosphoenolpyruvate + dTDP | cytosol | 2.7.1.40 | - | -
ITP:pyruvate O2-phosphotransferase | Phosphoenolpyruvate + IDP -> Pyruvate + ITP | cytosol | 2.7.1.40 | - | -
ITP:D-fructose-6-phosphate 1-phosphotransferase | ITP + D-fructose-6-phosphate -> IDP + D-fructose-1,6-bisphosphate | cytosol | 2.7.1.11 | - | -
adentylate kinase (ITP) | AMP + ITP <-> ADP + IDP | cytosol | 2.7.4.3 | - | -
ITP:Sedoheptulose 7-phosphate 1-phosphotransferase | ITP + Sedoheptulose7-phosphate -> IDP + Sedoheptulose 1,7-bisphosphate | cytosol | 2.7.1.11 | - | -
UTP:D-fructose-6-phosphate 1-phosphotransferase | UTP + D-fructose-6-phosphate -> UDP + D-fructose-1,6-bisphosphate | cytosol | 2.7.1.11 | - | -
UTP:Sedoheptulose 7-phosphate 1-phosphotransferase | UTP + Sedoheptulose7-phosphate -> UDP + Sedoheptulose 1,7-bisphosphate | cytosol | 2.7.1.11 | - | -
UDP-N-acetylglucosamine diphosphorylase | UTP + N-Acetyl-D-glucosamine1-phosphate <-> PPi + UDP-N-acetyl-D-galactosamine | cytosol | 2.7.7.23 | - | -
UDP-N-acetyl-D-galactosamine:D-glucuronyl-N-acetyl-1,3-beta-D- | UDP-N-acetyl-D-galactosamine + D-Glucuronyl-N-acetyl-1,3-beta-D-galactosaminylproteoglycan <-> UDP + N-Acetyl-beta-D-galactosaminyl-1,4-beta-D-glucuronyl-N-acetyl-1,3- beta-D-galactosaminylproteoglycan | cytosol | 2.4.1.175 | - | -
4-hydroxy-benzyl-alcohol dehydrogenase | NAD + 4-Hydroxy-benzylalcohol <-> NADH + H+ + p-Hydroxybenzaldehyde | cytosol | - | - | -
(S)-2-Aceto-2-hydroxybutanoate pyruvate-lyase (carboxylating) | 2-Oxobutyrate + 2-Hydroxyethyl-ThPP -> TPP + 2-Aceto-2-hydroxybutanoate | cytosol | 2.2.1.6 | - | -
D-xylulose-5-phosphate:thiamin diphosphate | TPP + D-Xylulose5-phosphate <-> Glyceraldehyde3-phosphate + 2-(1,2-Dihydroxyethyl)-TPP | cytosol | 2.2.1.1, 2.2.1.3 | - | -
D-Sedoheptulose-7-phosphate:thiamin diphosphate | TPP + Sedoheptulose7-phosphate <-> ribose-5-phosphate + 2-(1,2-Dihydroxyethyl)-TPP | cytosol | 2.2.1.1 | - | -
CTP:Sedoheptulose 7-phosphate 1-phosphotransferase | CTP + Sedoheptulose7-phosphate -> CDP + Sedoheptulose 1,7-bisphosphate | cytosol | 2.7.1.11 | - | -
CDP-diacylglycerol synthetase (n-C12:0) | CTP + 1,2-didodecanoyl-sn-glycerol 3-phosphate <-> PPi + CDP-1,2-didodecanoylglycerol | cytosol | 2.7.7.41 | - | -
Phosphatidylglycerol synthase (n-C12:0) | Glycerol-3-phosphate + CDP-1,2-didodecanoylglycerol <-> CMP + Phosphatidylglycerophosphate didodecanoyl | cytosol | 2.7.8.5 | - | -
CDP-diacylglycerol synthetase (n-C14:0) | CTP + 1,2-ditetradecanoyl-sn-glycerol 3-phosphate <-> PPi + CDP-1,2-ditetradecanoylglycerol | cytosol | 2.7.7.41 | - | -
Phosphatidylglycerol synthase (n-C14:0) | Glycerol-3-phosphate + CDP-1,2-ditetradecanoylglycerol <-> CMP + Phosphatidylglycerophosphate ditetradecanoyl | cytosol | 2.7.8.5 | - | -
CDP-diacylglycerol synthetase (n-C14:1) | CTP + 1,2-ditetradec-7-enoyl-sn-glycerol 3-phosphate <-> PPi + CDP-1,2-ditetradec-7-enoylglycerol | cytosol | 2.7.7.41 | - | -
Phosphatidylglycerol synthase (n-C14:1) | Glycerol-3-phosphate + CDP-1,2-ditetradec-7-enoylglycerol <-> CMP + Phosphatidylglycerophosphate ditetradec-7-enoyl | cytosol | 2.7.8.5 | - | -
CDP-diacylglycerol synthetase (n-C16:0) | CTP + 1,2-dihexadecanoyl-sn-glycerol 3-phosphate <-> PPi + CDP-1,2-dihexadecanoylglycerol | cytosol | 2.7.7.41 | - | -
Phosphatidylglycerol synthase (n-C16:0) | Glycerol-3-phosphate + CDP-1,2-dihexadecanoylglycerol -> CMP + Phosphatidylglycerophosphate dihexadecanoyl | cytosol | 2.7.8.5 | - | -
CDP-diacylglycerol synthetase (n-C16:1) | CTP + 1,2-dihexadec-9-enoyl-sn-glycerol 3-phosphate <-> PPi + CDP-1,2-dihexadec-9-enoylglycerol | cytosol | 2.7.7.41 | - | -
Phosphatidylglycerol synthase (n-C16:1) | Glycerol-3-phosphate + CDP-1,2-dihexadec-9-enoylglycerol <-> CMP + Phosphatidylglycerophosphate dihexadec-9-enoyl | cytosol | 2.7.8.5 | - | -
CDP-diacylglycerol synthetase (n-C18:0) | CTP + 1,2-dioctadecanoyl-sn-glycerol 3-phosphate <-> PPi + CDP-1,2-dioctadecanoylglycerol | cytosol | 2.7.7.41 | - | -
Phosphatidylglycerol synthase (n-C18:0) | Glycerol-3-phosphate + CDP-1,2-dioctadecanoylglycerol <-> CMP + Phosphatidylglycerophosphate dioctadecanoyl | cytosol | 2.7.8.5 | - | -
CDP-diacylglycerol synthetase (n-C18:1) | CTP + 1,2-dioctadec-11-enoyl-sn-glycerol 3-phosphate <-> PPi + CDP-1,2-dioctadec-11-enoylglycerol | cytosol | 2.7.7.41 | - | -
Phosphatidylglycerol synthase (n-C18:1) | Glycerol-3-phosphate + CDP-1,2-dioctadec-11-enoylglycerol <-> CMP + Phosphatidylglycerophosphate dioctadec-11-enoyl | cytosol | 2.7.8.5 | - | -
ribonucleoside-triphosphate reductase (CTP) (flavodoxin) | CTP + flavodoxin (reduced) <-> H2O + dCTP + flavodoxin (oxidized) | cytosol | - | - | -
flavodoxin reductase (NADPH) | NADPH + H+ + flavodoxin (oxidized) <-> NADP + flavodoxin (reduced) | cytosol | 1.18.1.2 | - | -
ribonucleoside-triphosphate reductase (ATP) (flavodoxin) | ATP + flavodoxin (reduced) <-> H2O + dATP + flavodoxin (oxidized) | cytosol | - | - | -
rxn90003 | H+ + dATP + 3-Phosphoglycerate <-> dADP + 1,3-Bisphospho-D-glycerate | cytosol | 2.7.2.3 | - | -
rxn90002 | H+ + 3-Phosphoglycerate + dGTP <-> 1,3-Bisphospho-D-glycerate + dGDP | cytosol | 2.7.2.3 | - | -
mevalonate kinase (ctp) | CTP + Mevalonic acid -> CDP + 5-phosphomevalonate | cytosol | 2.7.1.36 | - | -
phosphopantothenate-cysteine ligase | CTP + L-Cysteine + 4-phosphopantothenate -> Phosphate + H+ + CDP + (R)-4'-Phosphopantothenoyl-L-cysteine | cytosol | 6.3.2.5 | - | -
isoheptadecanoyl-phosphatidate cytidylyltransferase | CTP + 1,2-diisoheptadecanoyl-sn-glycerol 3-phosphate <-> PPi + CDP-1,2-diisoheptadecanoylglycerol | cytosol | 2.7.7.41 | - | -
isoheptadecanoyl-CDPdiacylglycerol:sn-glycerol-3-phosphate 3-phosphatidyltransferase | Glycerol-3-phosphate + CDP-1,2-diisoheptadecanoylglycerol -> CMP + Diisoheptadecanoylphosphatidylglycerophosphate | cytosol | 2.7.8.5 | - | -
anteisoheptadecanoyl-phosphatidate cytidylyltransferase | CTP + 1,2-dianteisoheptadecanoyl-sn-glycerol 3-phosphate <-> PPi + CDP-1,2-dianteisoheptadecanoylglycerol | cytosol | 2.7.7.41 | - | -
anteisoheptadecanoyl-CDPdiacylglycerol:sn-glycerol-3-phosphate 3-phosphatidyltransferase | Glycerol-3-phosphate + CDP-1,2-dianteisoheptadecanoylglycerol -> CMP + Dianteisoheptadecanoylphosphatidylglycerophosphate | cytosol | 2.7.8.5 | - | -
isotetradecanoyl-phosphatidate cytidylyltransferase | CTP + 1,2-diisotetradecanoyl-sn-glycerol 3-phosphate <-> PPi + CDP-1,2-diisotetradecanoylglycerol | cytosol | 2.7.7.41 | - | -
isotetradecanoyl-CDPdiacylglycerol:sn-glycerol-3-phosphate 3-phosphatidyltransferase | Glycerol-3-phosphate + CDP-1,2-diisotetradecanoylglycerol -> CMP + Diisotetradecanoylphosphatidylglycerophosphate | cytosol | 2.7.8.5 | - | -
isopentadecanoyl-phosphatidate cytidylyltransferase | CTP + 1,2-diisopentadecanoyl-sn-glycerol 3-phosphate <-> PPi + CDP-1,2-diisopentadecanoylglycerol | cytosol | 2.7.7.41 | - | -
isopentadecanoyl-CDPdiacylglycerol:sn-glycerol-3-phosphate 3-phosphatidyltransferase | Glycerol-3-phosphate + CDP-1,2-diisopentadecanoylglycerol -> CMP + Diisopentadecanoylphosphatidylglycerophosphate | cytosol | 2.7.8.5 | - | -
anteisopentadecanoyl-phosphatidate cytidylyltransferase | CTP + 1,2-dianteisopentadecanoyl-sn-glycerol 3-phosphate <-> PPi + CDP-1,2-dianteisopentadecanoylglycerol | cytosol | 2.7.7.41 | - | -
anteisopentadecanoyl-CDPdiacylglycerol:sn-glycerol-3-phosphate 3-phosphatidyltransferase | Glycerol-3-phosphate + CDP-1,2-dianteisopentadecanoylglycerol -> CMP + Dianteisopentadecanoylphosphatidylglycerophosphate | cytosol | 2.7.8.5 | - | -
isohexadecanoyl-phosphatidate cytidylyltransferase | CTP + 1,2-diisohexadecanoyl-sn-glycerol 3-phosphate <-> PPi + CDP-1,2-diisohexadecanoylglycerol | cytosol | 2.7.7.41 | - | -
isohexadecanoyl-CDPdiacylglycerol:sn-glycerol-3-phosphate 3-phosphatidyltransferase | Glycerol-3-phosphate + CDP-1,2-diisohexadecanoylglycerol -> CMP + Diisohexadecanoylphosphatidylglycerophosphate | cytosol | 2.7.8.5 | - | -
D-Glucose-6-phosphate ketol-isomerase | D-glucose-6-phosphate <-> D-fructose-6-phosphate | cytosol | 5.3.1.9 | - | -
Glycerophosphodiester glycerophosphohydrolase | H2O + Glycerophosphodiester -> Alcohol + Glycerol-3-phosphate | cytosol | 3.1.4.46 | - | -
thiol-containing-reductant:hydroperoxide oxidoreductase | H2O + Alcohol + R-S-S-R -> 2 RSH + ROOH | cytosol | 1.11.1.15 | - | -
thiol-containing-reductant:hydroperoxide oxidoreductase | 2 RSH + ROOH <-> H2O + ROH + R-S-S-R | cytosol | 1.11.1.15 | - | -
G3POA_BS | Glycerol-3-phosphate + 0.1 Palmitoyl-CoA + 0.03 strcoa + 0.03 Myristoyl-CoA + 0.07 fa11coa + 0.17 fa12coa + 0.01 fa1coa + 0.2 fa3coa + 0.34 fa4coa + 0.05 fa6coa <-> CoA + 0.01 1ag3p_BS | cytosol | 2.3.1.15 | - | -
glycerol-3-phosphate O-acyltransferase | Glycerol-3-phosphate + 0.1 Palmitoyl-CoA + 0.03 strcoa + 0.03 Myristoyl-CoA + 0.07 Iso-C17:0 CoA + 0.17 Anteiso-C17:0 CoA + 0.01 Iso-C14:0 CoA + 0.2 Iso-C15:0 CoA + 0.34 Anteiso-C15:0 CoA + 0.05 Iso-C16:0 CoA <-> CoA + 0.01 1ag3p_BS | cytosol | 2.3.1.15 | - | -
glycerol-3-phosphate acyltransferase (C12:0) | Glycerol-3-phosphate + Dodecanoyl-ACP -> ACP + 1-dodecanoyl-sn-glycerol 3-phosphate | cytosol | 2.3.1.15 | - | -
1-tetradec-7-enoyl-sn-glycerol 3-phosphate O-acyltransferase (n-C14:1) | Tetradecenoyl-ACP + 1-tetradec-7-enoyl-sn-glycerol 3-phosphate <-> ACP + 1,2-ditetradec-7-enoyl-sn-glycerol 3-phosphate | cytosol | 2.3.1.51 | - | -
1-octadec-7-enoyl-sn-glycerol 3-phosphate O-acyltransferase (n-C18:1) | Octadecenoyl-ACP + 1-octadec-11-enoyl-sn-glycerol 3-phosphate <-> ACP + 1,2-dioctadec-11-enoyl-sn-glycerol 3-phosphate | cytosol | 2.3.1.51 | - | -
glycerol-3-phosphate acyltransferase (C14:1) | Glycerol-3-phosphate + Tetradecenoyl-ACP <-> ACP + 1-tetradec-7-enoyl-sn-glycerol 3-phosphate | cytosol | 2.3.1.15 | - | -
glycerol-3-phosphate acyltransferase (C18:1) | Glycerol-3-phosphate + Octadecenoyl-ACP <-> ACP + 1-octadec-11-enoyl-sn-glycerol 3-phosphate | cytosol | 2.3.1.15 | - | -
1-tetradecanoyl-sn-glycerol 3-phosphate O-acyltransferase (n-C12:0) | Dodecanoyl-ACP + 1-dodecanoyl-sn-glycerol 3-phosphate -> ACP + 1,2-didodecanoyl-sn-glycerol 3-phosphate | cytosol | 2.3.1.51 | - | -
glycerol-3-phosphate acyltransferase (C14:0) | Glycerol-3-phosphate + Myristoyl-ACP -> ACP + 1-tetradecanoyl-sn-glycerol 3-phosphate | cytosol | 2.3.1.15 | - | -
1-tetradecanoyl-sn-glycerol 3-phosphate O-acyltransferase (n-C14:0) | Myristoyl-ACP + 1-tetradecanoyl-sn-glycerol 3-phosphate -> ACP + 1,2-ditetradecanoyl-sn-glycerol 3-phosphate | cytosol | 2.3.1.51 | - | -
myristoyl-1-acylglycerol-3-phosphate O-acyltransferase | Myristoyl-CoA + 1-tetradecanoyl-sn-glycerol 3-phosphate -> CoA + 1,2-ditetradecanoyl-sn-glycerol 3-phosphate | cytosol | 2.3.1.51 | - | -
glycerol-3-phosphate acyltransferase (C16:0) | Glycerol-3-phosphate + Palmitoyl-ACP -> ACP + 1-hexadecanoyl-sn-glycerol 3-phosphate | cytosol | 2.3.1.15 | - | -
1-hexadecanoyl-sn-glycerol 3-phosphate O-acyltransferase (n-C16:0) | Palmitoyl-ACP + 1-hexadecanoyl-sn-glycerol 3-phosphate -> ACP + 1,2-dihexadecanoyl-sn-glycerol 3-phosphate | cytosol | 2.3.1.51 | - | -
palmitoyl-1-acylglycerol-3-phosphate O-acyltransferase | Palmitoyl-CoA + 1-hexadecanoyl-sn-glycerol 3-phosphate -> CoA + 1,2-dihexadecanoyl-sn-glycerol 3-phosphate | cytosol | 2.3.1.51 | - | -
glycerol-3-phosphate acyltransferase (C16:1) | Glycerol-3-phosphate + Hexadecenoyl-ACP -> ACP + 1-hexadec-9-enoyl-sn-glycerol 3-phosphate | cytosol | 2.3.1.15 | - | -
1-hexadec-7-enoyl-sn-glycerol 3-phosphate O-acyltransferase (n-C16:1) | Hexadecenoyl-ACP + 1-hexadec-9-enoyl-sn-glycerol 3-phosphate -> ACP + 1,2-dihexadec-9-enoyl-sn-glycerol 3-phosphate | cytosol | 2.3.1.51 | - | -
glycerol-3-phosphate acyltransferase (C18:0) | Glycerol-3-phosphate + Octadecanoyl-ACP -> ACP + 1-octadecanoyl-sn-glycerol 3-phosphate | cytosol | 2.3.1.15 | - | -
1-octadecanoyl-sn-glycerol 3-phosphate O-acyltransferase (n-C18:0) | Octadecanoyl-ACP + 1-octadecanoyl-sn-glycerol 3-phosphate -> ACP + 1,2-dioctadecanoyl-sn-glycerol 3-phosphate | cytosol | 2.3.1.51 | - | -
stearoyl-1-acylglycerol-3-phosphate O-acyltransferase | strcoa + 1-octadecanoyl-sn-glycerol 3-phosphate -> CoA + 1,2-dioctadecanoyl-sn-glycerol 3-phosphate | cytosol | 2.3.1.51 | - | -
palmitoyl-glycerol-3-phosphate O-acyltransferase | Glycerol-3-phosphate + Palmitoyl-CoA -> CoA + 1-hexadecanoyl-sn-glycerol 3-phosphate | cytosol | 2.3.1.15 | - | -
myristoyl-glycerol-3-phosphate O-acyltransferase | Glycerol-3-phosphate + Myristoyl-CoA -> CoA + 1-tetradecanoyl-sn-glycerol 3-phosphate | cytosol | 2.3.1.15 | - | -
isoheptadecanoyl-glycerol-3-phosphate O-acyltransferase | Glycerol-3-phosphate + fa11coa -> CoA + 1-isoheptadecanoyl-sn-glycerol 3-phosphate | cytosol | 2.3.1.15 | - | -
isoheptadecanoyl-1-acylglycerol-3-phosphate O-acyltransferase | fa11coa + 1-isoheptadecanoyl-sn-glycerol 3-phosphate -> CoA + 1,2-diisoheptadecanoyl-sn-glycerol 3-phosphate | cytosol | 2.3.1.51 | - | -
anteisoheptadecanoyl-glycerol-3-phosphate O-acyltransferase | Glycerol-3-phosphate + fa12coa -> CoA + 1-anteisoheptadecanoyl-sn-glycerol 3-phosphate | cytosol | 2.3.1.15 | - | -
anteisoheptadecanoyl-1-acylglycerol-3-phosphate O-acyltransferase | fa12coa + 1-anteisoheptadecanoyl-sn-glycerol 3-phosphate -> CoA + 1,2-dianteisoheptadecanoyl-sn-glycerol 3-phosphate | cytosol | 2.3.1.51 | - | -
isotetradecanoyl-glycerol-3-phosphate O-acyltransferase | Glycerol-3-phosphate + fa1coa -> CoA + 1-isotetradecanoyl-sn-glycerol 3-phosphate | cytosol | 2.3.1.15 | - | -
isotetradecanoyl-1-acylglycerol-3-phosphate O-acyltransferase | fa1coa + 1-isotetradecanoyl-sn-glycerol 3-phosphate -> CoA + 1,2-diisotetradecanoyl-sn-glycerol 3-phosphate | cytosol | 2.3.1.51 | - | -
isopentadecanoyl-glycerol-3-phosphate O-acyltransferase | Glycerol-3-phosphate + fa3coa -> CoA + 1-isopentadecanoyl-sn-glycerol 3-phosphate | cytosol | 2.3.1.15 | - | -
isopentadecanoyl-1-acylglycerol-3-phosphate O-acyltransferase | fa3coa + 1-isopentadecanoyl-sn-glycerol 3-phosphate -> CoA + 1,2-diisopentadecanoyl-sn-glycerol 3-phosphate | cytosol | 2.3.1.51 | - | -
anteisopentadecanoyl-glycerol-3-phosphate O-acyltransferase | Glycerol-3-phosphate + fa4coa -> CoA + 1-anteisopentadecanoyl-sn-glycerol 3-phosphate | cytosol | 2.3.1.15 | - | -
anteisopentadecanoyl-1-acylglycerol-3-phosphate O-acyltransferase | fa4coa + 1-anteisopentadecanoyl-sn-glycerol 3-phosphate -> CoA + 1,2-dianteisopentadecanoyl-sn-glycerol 3-phosphate | cytosol | 2.3.1.51 | - | -
isohexadecanoyl-glycerol-3-phosphate O-acyltransferase | Glycerol-3-phosphate + fa6coa -> CoA + 1-isohexadecanoyl-sn-glycerol 3-phosphate | cytosol | 2.3.1.15 | - | -
isohexadecanoyl-1-acylglycerol-3-phosphate O-acyltransferase | fa6coa + 1-isohexadecanoyl-sn-glycerol 3-phosphate -> CoA + 1,2-diisohexadecanoyl-sn-glycerol 3-phosphate | cytosol | 2.3.1.51 | - | -
sn-Glycero-3-phospho-1-inositol glycerophosphohydrolase | H2O + sn-glycero-3-Phospho-1-inositol -> Glycerol-3-phosphate + L-Inositol | cytosol | 3.1.4.44, 3.1.4.46 | - | -
Phenol sulfate sulfohydrolase | H2O + Arylsulfate -> Sulfate + H+ + Phenol | cytosol | 3.1.6.1 | - | -
S-(5-deoxy-D-ribos-5-yl)-L-homocysteine homocysteine-lyase | H2O + S-Ribosylhomocysteine -> D-Ribose + Homocysteine | cytosol | 4.4.1.21 | - | -
N-D-ribosylpurine ribohydrolase | H2O + Nebularine <-> D-Ribose + Purine | cytosol | 3.2.2.1 | - | -
Purine nucleoside:orthophosphate ribosyltransferase | Phosphate + H+ + Nebularine <-> Purine + Ribose 1-phosphate | cytosol | 2.4.2.1 | - | -
Pyrimidine-nucleoside:orthophosphate alpha-D-ribosyltransferase | Phosphate + N-D-Ribosylpyrimidine <-> Pyrimidine + Ribose 1-phosphate | cytosol | 2.4.2.2 | - | -
alpha-D-Glucosiduronate glucuronohydrolase | H2O + alpha-D-Glucuronoside -> Alcohol + Glucuronate | cytosol | 3.2.1.139 | - | -
Bilirubin beta-diglucuronide glucuronosohydrolase | 2 H2O + 6 H+ + Bilirubin-bisglucuronoside + Donor <-> 2 Glucuronate + D-Urobilinogen + Oxidized donor | cytosol | 1.-.-.-, 3.2.1.31 | - | -
10-Formyltetrahydrofolate:L-glutamate ligase (ADP-forming) | ATP + L-Glutamate + 10-Formyltetrahydrofolate -> ADP + Phosphate + H+ + 10-Formyl-THF-L-glutamate | cytosol | 6.3.2.12, 6.3.2.17 | - | -
10-Formyltetrahydrofolyl L-glutamate:L-glutamate gamma-ligase | ATP + L-Glutamate + 10-Formyl-THF-L-glutamate -> ADP + Phosphate + H+ + 10-Formyl-THF-polyglutamate | cytosol | 6.3.2.17 | - | -
Lactose 6-phosphate galactohydrolase | H2O + Lactose-6-phosphate -> Phosphate + H+ + LACT | cytosol | 3.2.1.23 | - | -
Lactose galactohydrolase | H2O + LACT -> D-Glucose + Galactose | cytosol | 3.2.1.108, 3.2.1.23 | - | -
Amylomaltase (maltohexaose) | Maltose + Maltohexaose <-> D-Glucose + Maltoheptaose | cytosol | 2.4.1.25 | - | -
Glucokinase | ATP + D-Glucose -> ADP + beta-D-Glucose 6-phosphate | cytosol | 2.7.1.2 | - | -
Pyrimidine-5'-nucleotide phosphoribo(deoxyribo)hydrolase | H2O + Pyrimidine 5'-nucleotide -> 3 H+ + ribose-5-phosphate + Pyrimidine | cytosol | 3.2.2.10 | - | -
N-D-Ribosylpyrimidine ribohydrolase | H2O + N-D-Ribosylpyrimidine -> H+ + D-Ribose + Pyrimidine | cytosol | 3.2.2.8 | - | -
Cyclopentanol:NAD+ oxidoreductase | NADH + H+ + Cyclopentanone -> NAD + Cyclopentanol | cytosol | 1.1.1.163 | - | -
(R)-10-Hydroxystearate 10-hydro-lyase | H2O + Oleate -> (R)-10-Hydroxystearate | cytosol | 4.2.1.53 | - | -
dTDPglucose 4-epimerase | dTDPglucose <-> dTDP-galactose | cytosol | 5.1.3.2 | - | -
3'-Ribonucleotide phosphohydrolase | H2O + 3'-Ribonucleotide -> Phosphate + H+ + Ribonucleoside | cytosol | 3.1.3.6 | - | -
1-Palmitoylglycerol-3-phosphate:NADP+ oxidoreductase | NADPH + H+ + Palmitoylglycerone phosphate -> NADP + 1-Palmitoylglycerol 3-phosphate | cytosol | 1.1.1.101 | - | -
Nucleoside-2',3'-cyclic-phosphate 3'-nucleotidohydrolase | H2O + 2',3'-Cyclic nucleotide -> Nucleoside 3'-phosphate | cytosol | 3.1.4.16 | - | -
Galactosylglycerol galactohydrolase | H2O + Galactosylglycerol -> Glycerol + Galactose | cytosol | 3.2.1.23 | - | -
N-Acetylmuramoyl-Ala amidohydrolase | H2O + N-Acetylmuramoyl-Ala <-> L-Alanine + N-Acetyl-D-muramoate | cytosol | 3.5.1.28 | - | -
N-Acetylmuramoyl-Ala amidohydrolase | H2O + N-Acetylmuramoyl-Ala <-> L-Alanine + N-Acetylmuramate | cytosol | 3.5.1.28 | - | -
Trihexosylceramide N-acetylhexosaminohydrolase | H2O + Globoside -> N-Acetyl-D-chondrosamine + Trihexosylceramide | cytosol | 3.2.1.52 | - | -
3-Phospho-D-erythronate hydro-lyase | 3-Phospho-D-erythronate <-> H2O + Phosphoenol-4-deoxy-3-tetrulosonate | cytosol | 4.2.1.11 | - | -
Glycoprotein-N-acetyl-D-glucosaminyl-phospho-D-mannose | H2O + Glycoprotein N-acetyl-D-glucosaminyl-phospho-D-mannose -> N-Acetyl-D-glucosamine + Glycoprotein phospho-D-mannose | cytosol | 3.1.4.45 | - | -
Glycodeoxycholate amidohydrolase | H2O + Glycodeoxycholate <-> Glycine + Deoxycholate | cytosol | 3.5.1.24 | - | -
Taurodeoxycholate amidohydrolase | H2O + Taurodeoxycholate <-> Taurine + Deoxycholate | cytosol | 3.5.1.24 | - | -
ATP:L-methione S-adenosyltransferase | H2O + ATP + Selenomethionine <-> Phosphate + PPi + Se-Adenosylselenomethionine | cytosol | 2.5.1.6 | - | -
dTDP-6-deoxy-L-mannose:NADP+ 4-oxidoreductase | NADPH + H+ + GDP-4-oxo-L-rhamnose -> NADP + GDP-L-rhamnose | cytosol | 1.1.1.133 | - | -
rxn03282 | NAD + 5beta-Cholestane-3alpha,7alpha,26-triol <-> NADH + H+ + 3alpha,7alpha-Dihydroxy-5beta-cholestan-26-al | cytosol | 1.1.1.1 | - | -
Selenocystathionine Lysteine-lyase (deaminating) | H2O + Selenocystathionine <-> NH3 + 2-Oxobutyrate + Selenocysteine | cytosol | 4.4.1.1 | - | -
Bilirubin beta-diglucuronide glucuronosohydrolase | 2 H2O + 4 H+ + Bilirubin-bisglucuronoside -> 2 Glucuronate + D-Urobilinogen | cytosol | 3.2.1.31 | - | -
Undecaprenyl-diphospho-N-acetylmuramoyl-(N-acetylglucosamine)- | ATP + NH3 + Undecaprenyl-diphospho-N-acetylmuramoyl--N-acetylglucosamine-L-ala-D-glu-meso-2-6-diaminopimeloyl-D-ala-D-ala -> ADP + Phosphate + H+ + Undecaprenyl-diphospho-N-acetylmuramoyl-(N-acetylglucosamine)-L-alanyl-D-glutaminyl-meso-2,6-diaminopimeloyl-D-alanyl-D-alanine | cytosol | 6.3.1.2 | - | -
L-Alanyl-tRNA:UDP-N-acetylmuramoyl-L-alanyl-D-glutamyl-L-lysyl-D- | Undecaprenyl-diphospho-N-acetylmuramoyl-(N-acetylglucosamine)-L-alanyl-D-glutaminyl-meso-2,6-diaminopimeloyl-D-alanyl-D-alanine + 5 Glycyl-tRNA(Gly) -> 5 H+ + Undecaprenyl-diphospho-N-acetylmuramoyl-(N-acetylglucosamine)-L- alanyl-D-glutaminyl-meso-2,6-diaminopimeloyl-(glycyl)5-D-alanyl-D- alanine + 5 tRNA(Gly) | cytosol | 2.3.2.10 | - | -
L-Alanyl-tRNA:UDP-N-acetylmuramoyl-L-alanyl-D-glutamyl-L-lysyl-D- | 4 H+ + Undecaprenyl-diphospho-N-acetylmuramoyl-(N-acetylglucosamine)-L- alanyl-D-isoglutaminyl-L-lysyl-(glycyl)5-D-alanyl-D-alanine + 5 tRNA(Gly) -> Undecaprenyl-diphospho-N-acetylmuramoyl-(N-acetylglucosamine)-L-alanyl-D-isoglutaminyl-L-lysyl-D-alanyl-D-alanine + 5 Glycyl-tRNA(Gly) | cytosol | 2.3.2.10 | - | -
L-Alanyl-tRNA:UDP-N-acetylmuramoyl-L-alanyl-D-glutamyl-L-lysyl-D- | Undecaprenyl-diphospho-N-acetylmuramoyl-(N-acetylglucosamine)-L-alanyl-D-glutaminyl-L-lysyl-D-alanyl-D-alanine + 5 Glycyl-tRNA(Gly) -> 5 H+ + Undecaprenyl-diphospho-N-acetylmuramoyl-(N-acetylglucosamine)-L- alanyl-D-glutaminyl-L-lysyl-(glycyl)5-D-alanyl-D-alanine + 5 tRNA(Gly) | cytosol | 2.3.2.10 | - | -
Gal-beta1->3GalNAc-beta1->4Gal-beta1->4Glc-beta1->1'Cer | H2O + GA1 -> Galactose + GA2 | cytosol | 3.2.1.23 | - | -
beta-D-Galactosyl-1,4-beta-D-glucosylceramide | H2O + GA2 -> N-Acetyl-D-chondrosamine + LacCer | cytosol | 3.2.1.52 | - | -
Acylneuraminyl hydrolase | H2O + GQ1 -> Neu5Ac + GT1b | cytosol | 3.2.1.18 | - | -
rxn03467 | H2O + GT1b -> Neu5Ac + GD1b | cytosol | 3.2.1.18 | - | -
rxn03548 | trans-3-Chloro-2-propene-1-ol -> 2 H+ + 3-Chloroallyl aldehyde | cytosol | 1.1.1.1 | - | -